Caprolactam degradation - Rhodococcus sp. M8-50
KEGG pathway rhos00930
Organism: Rhodococcus sp. M8-50 (Prokaryotes > Bacteria > Actinomycetota > Rhodococcus)
Projected from a reference pathway through KEGG orthologs, so not all of it need apply to this organism.
Only part of this genome's gene assignments is listed here.
Class: Metabolism > Xenobiotics biodegradation and metabolism

Reactions:
  epsilon-Caprolactone => 6-Hydroxyhexanoic acid. epsilon-Caprolactone + H2O <=> 6-Hydroxyhexanoic acid (R03751, EC 3.1.1.17). Catalysed by gluconolactonase: QWW67_17830.
  5-Carboxy-2-pentenoyl-CoA => (3S)-3-Hydroxyadipyl-CoA. 5-Carboxy-2-pentenoyl-CoA + H2O <=> (3S)-3-Hydroxyadipyl-CoA (R06942, EC 4.2.1.17). Catalysed by enoyl-CoA hydratase: QWW67_06280; 3-hydroxyacyl-CoA dehydrogenase / enoyl-CoA hydratase / 3-hydroxybutyryl-CoA epimerase: QWW67_19590.
  (3S)-3-Hydroxyadipyl-CoA => 3-Oxoadipyl-CoA. (3S)-3-Hydroxyadipyl-CoA + NAD+ <=> 3-Oxoadipyl-CoA + NADH + H+ (R06941, EC 1.1.1.35). Catalysed by 3-hydroxyacyl-CoA dehydrogenase / enoyl-CoA hydratase / 3-hydroxybutyryl-CoA epimerase: QWW67_19590.
